A KEGG organism pathway
Organism: Listeria ivanovii WSLC3009 (Prokaryotes > Bacteria > Bacilli > Listeria)
The steps and any description are KEGG's general ones. This genome's genes are matched to them by orthology.
Only part of this genome's gene assignments is listed here.

Interactions and regulation (reference wiring, genes placed by orthology):
* AX25_07850 [iscS]/AX25_08260 [iscS]/AX25_10695 [iscS] activates AX25_05375 [moeB].
* AX25_07850 [iscS]/AX25_08260 [iscS]/AX25_10695 [iscS] activates AX25_08255 [thiI].

Genes:
* AX25_07845: thiouridylase [K00566; EC 2.8.1.13]
* AX25_08255: thiamine biosynthesis protein ThiI [K03151; EC 2.8.1.4]
* AX25_05350: molybdenum cofactor biosynthesis protein E [K03635; EC 2.8.1.12]
* AX25_05360: molybdenum cofactor biosynthesis protein C [K03637; EC 4.6.1.17]
* AX25_05370: molybdenum cofactor biosynthesis protein B [K03638; EC 2.7.7.75]
* AX25_05365: molybdenum cofactor biosynthesis protein MoaA [K03639; EC 4.1.99.22]
* AX25_07850: cysteine desulfurase [K04487; EC 2.8.1.7]
* AX25_08260: aminotransferase V [K04487; EC 2.8.1.7]
* AX25_10695: cysteine desulfarase [K04487; EC 2.8.1.7]
* AX25_05375: molybdopterin biosynthesis protein MoeB [K21029; EC 2.7.7.80]

The pathway described above: Sulfur relay system - Listeria ivanovii WSLC3009
KEGG pathway liw04122
Class: Genetic Information Processing > Folding, sorting and degradation

Ubiquitin and ubiquitin-like proteins (Ubls) are signalling messengers that control many cellular functions, such as cell proliferation, apoptosis, and DNA repair. It is suggested that Ub-protein modification evolved from prokaryotic sulfurtransfer systems. Molybdenum cofactor (Moco) and thiamin are sulfur-containing cofactors whose biosynthesis includes a key sulfur transfer step that uses unique sulfur carrier proteins, MoaD and ThiS. Ubiquitin, MoaD, and ThiS are all structurally related proteins whose C-termini are activated through adenylation by homologous E1-like enzymes. s2T biosynthesis may share similar chemistry with Moco and thiamin synthesis. In Saccharomyces cerevisiae, Urm1 and Uba4 function as part of a ubl protein conjugation system, though they have sequence homology to bacterial sulfur-transfer enzymes and the ability to function in sulfur transfer.
